Path2Models BMID000000142351: Butanoate metabolism
Organism: Chlamydia psittaci 02DC15
3 reactions and 7 genes.
The model assigns no subsystems; reactions are grouped by the KEGG pathway of their KEGG reaction, so a group may be only a fragment of its pathway. Arrows are two-way because the pipeline did not curate directions.

- succinate(2-) + Ubiquinone <=> Ubiquinol + fumarate(2-) in the intracellular. Succinate:ubiquinone oxidoreductase (EC 1.3.5.1), encoded by CPS0B_1034 or CPS0B_1035 or CPS0B_1036. KEGG R02164.
- CoA + pyruvate <=> acetyl-CoA(4-) + formate in the intracellular. Acetyl-CoA:formate C-acetyltransferase (EC 1.97.1.4, 2.3.1.54), encoded by CPS0B_0520 or CPS0B_0521 or CPS0B_0522 or CPS0B_0998. KEGG R00212.
- H(+) + CO(2) + reduced ferredoxin + acetyl-CoA(4-) <=> CoA + oxidized ferredoxin + pyruvate in the intracellular. pyruvate:ferredoxin 2-oxidoreductase (CoA-acetylating) (EC 1.2.7.-, 1.2.7.1), encoded by CPS0B_0520 or CPS0B_0521 or CPS0B_0522 or CPS0B_0998. KEGG R01196.